Transport, nuclear in Homo sapiens
Subsystem of reconA (resendislab/Modeling_Heterogeneity_Cancer_Metabolism_MICOM), a genome-scale metabolic model of Homo sapiens. It holds 16 reactions.

- ATP(4-) [cytoplasm] <=> ATP(4-) [nucleus]. ATP diffusion in nucleus, no gene assigned.
- cytidine [cytoplasm] <=> cytidine [nucleus]. cytidine  transport in nucleus, no gene assigned.
- dATP(4-) [cytoplasm] <=> dATP(4-) [nucleus]. dATP diffusion in nucleus, no gene assigned.
- dCTP [cytoplasm] <=> dCTP [nucleus]. dCTP diffusion in nucleus, no gene assigned.
- dGTP [cytoplasm] <=> dGTP [nucleus]. dGTP diffusion in nucleus, no gene assigned.
- dTTP(4-) [cytoplasm] <=> dTTP(4-) [nucleus]. dTTP diffusion in nucleus, no gene assigned.
- H2O [nucleus] <=> H2O [cytoplasm]. H2O transport, nuclear, no gene assigned.
- NAD(1-) [nucleus] <=> NAD(1-) [cytoplasm]. NAD transport, nuclear through pores, no gene assigned.
- ammonium [cytoplasm] <=> ammonium [nucleus]. ammonia nuclear transport, no gene assigned.
- NMN(-) [cytoplasm] <=> NMN(-) [nucleus]. NMN transport, nuclear trhough pore, no gene assigned.
- 1-phosphatidyl-1D-myo-inositol(1-) [cytoplasm] <=> 1-phosphatidyl-1D-myo-inositol(1-) [nucleus]. phosphatidylinositol nuclear transport (diffusion), no gene assigned.
- 1-phosphatidyl-1D-myo-inositol 4,5-bisphosphate [cytoplasm] <=> 1-phosphatidyl-1D-myo-inositol 4,5-bisphosphate [nucleus]. phosphatidylinositol 4,5-bisphosphate nuclear transport (diffusion), no gene assigned.
- 1-phosphatidyl-1D-myo-inositol 4-phosphate(3-) [cytoplasm] <=> 1-phosphatidyl-1D-myo-inositol 4-phosphate(3-) [nucleus]. phosphatidylinositol 4-phosphate nuclear transport (diffusion), no gene assigned.
- phosphate [nucleus] <=> phosphate [cytoplasm]. phosphate transport, nuclear, no gene assigned.
- uridine [cytoplasm] <=> uridine [nucleus]. uridine  transport in nucleus, no gene assigned.
- diphosphate(3-) [cytoplasm] <=> diphosphate(3-) [nucleus]. Transport reaction (EC 1.3.1.27), no gene assigned.